(1'S,5'S)-averufin biosynthesis in an organism or community that the file does not name
Subsystem of metaCycRxns (SysBioChalmers/RAVEN), a genome-scale metabolic model of an organism or community that the file does not name. It holds 8 reactions.

1. RXN-9482, EC 1.14.14.116
   (1'S)-averantin + O2 + Red-NADPH-Hemoprotein-Reductases -> (1'S,5'R)-hydroxyaverantin + Flavin + H2O
   Evidence: PMID 8368836

2. RXN-9484, EC 1.1.1.352
   (1'S,5'R)-hydroxyaverantin + NAD -> (S)-5'-oxoaverantin + NADH + H+

3. 5'-oxoaverantin hydro-lyase [(1'S,5'S)-averufin forming] (RXN-9485), EC 4.2.1.142
   (S)-5'-oxoaverantin + H+ -> (1'S,5'S)-averufin + H2O

4. (1'S)-averantin,NADPH:O2 oxidoreductase (5'-hydroxylating) (RXN-9481), EC 1.14.14.116
   (1'S)-averantin + O2 + Red-NADPH-Hemoprotein-Reductases -> (1'S,5'S)-hydroxyaverantin + Flavin + H2O

5. (1'S,5'S)-hydroxyaverantin:NAD+ oxidoreductase (RXN-9483), EC 1.1.1.352
   (1'S,5'S)-hydroxyaverantin + NAD -> (S)-5'-oxoaverantin + NADH + H+

6. RXN-9480, EC 1.1.1.349
   (1'S)-averantin + NADP <-> 2-Hexanoyl-1,3,6,8-tetrahydroxy-9,10-anthraquinone + NADPH + H+
   Evidence: PMID 8368836, 10584035

7. RXN-9479, EC 2.3.1.221
   Hexanoyl-ACP + 7 Malonyl-CoA + 5 H+ -> Acyl carrier protein + 7 CO2 + 7 CoA + 2-Hexanoyl-1,3,6,8-tetrahydroxyanthracen-9(10H)-one + 2 H2O
   Evidence: PMID 19847268, 20332208

8. norsolorinate anthrone oxidase (RXN-11624), EC 1.13.12.20
   2-Hexanoyl-1,3,6,8-tetrahydroxyanthracen-9(10H)-one + O2 -> 2-Hexanoyl-1,3,6,8-tetrahydroxy-9,10-anthraquinone + H2O
   Evidence: PMID 20348292